Path2Models BMID000000142651: Cyanoamino acid metabolism
Organism: Morganella morganii subsp. morganii KT
5 reactions and 6 genes.
The model assigns no subsystems; reactions are grouped by the KEGG pathway of their KEGG reaction, so a group may be only a fragment of its pathway. Arrows are two-way because the pipeline did not curate directions.

- (6R)-5,10-methylenetetrahydrofolate + H2O + glycine <-> L-serine + (6S)-5,6,7,8-tetrahydrofolate in the intracellular. 5,10-Methylenetetrahydrofolate:glycine hydroxymethyltransferase (EC 2.1.2.1), encoded by MU9_1692 or MU9_3019.
- H2O + gamma-Glutamyl-beta-cyanoalanine <-> H(+) + 3-cyano-L-alaninate + L-glutamate in the intracellular. (5-Glutamyl)-peptide:amino-acid 5-glutamyltransferase (EC 2.3.2.2), encoded by MU9_1188.
- H2O + gamma-glutamyl-beta-aminopropiononitrile <-> β-aminopropionitrile + L-glutamate in the intracellular. gamma-Glutamyl-beta-aminopropiononitrile amidohydrolase (EC 2.3.2.2), encoded by MU9_1188.
- H(+) + diphosphate(3-) + AMP + L-asparagine zwitterion <-> NH4(+) + ATP + L-aspartate(1-) in the intracellular. L-aspartate:ammonia ligase (AMP-forming) (EC 6.3.1.1, 6.3.5.4), encoded by MU9_462 or MU9_1052 or MU9_2333.
- NH4(+) + L-aspartate(1-) <-> L-asparagine zwitterion + H2O in the intracellular. L-Asparagine amidohydrolase (EC 3.5.1.1, 3.5.1.38, 3.5.5.4), encoded by MU9_1052 or MU9_2333 or MU9_462.